Path2Models BMID000000141002: Glycolysis / Gluconeogenesis
Organism: Mycoplasma hyorhinis (strain HUB-1)
30 reactions and 34 genes.
The model assigns no subsystems; reactions are grouped by the KEGG pathway of their KEGG reaction, so a group may be only a fragment of its pathway. Arrows are two-way because the pipeline did not curate directions.

1. D-fructose-1,6-bisphosphate D-glyceraldehyde-3-phosphate-lyase (glycerone-phosphate-forming) (MNXR2184_i), EC 4.1.2.13
   D-fructofuranose 1,6-bisphosphate(4-) <-> D-glyceraldehyde 3-phosphate + glycerone phosphate  (intracellular)
   Genes: MHR_0092 or MetaCyc_GHIP_94_MONOMER
   KEGG R01068, R01070

2. D-glyceraldehyde-3-phosphate:NAD+ oxidoreductase (phosphorylating) (MNXR2549_i), EC 1.2.1.12, 1.2.1.13, 1.2.1.59
   H(+) + NADH(2-) + 3-phosphonato-D-glyceroyl phosphate(4-) <-> D-glyceraldehyde 3-phosphate + NAD(+) + phosphate  (intracellular)
   Genes: MHR_0611
   KEGG R01061

3. D-glyceraldehyde-3-phosphate aldose-ketose-isomerase (MNXR5115_i), EC 5.3.1.1
   glycerone phosphate <-> D-glyceraldehyde 3-phosphate  (intracellular)
   Genes: MHR_0156 or MetaCyc_GHIP_161_MONOMER
   KEGG R01015

4. D-glyceraldehyde-3-phosphate:NADP+ oxidoreductase (phosphorylating) (MNXR2550_i), EC 1.2.1.13, 1.2.1.59
   H(+) + 3-phosphonato-D-glyceroyl phosphate(4-) + NADPH <-> NADP(+) + D-glyceraldehyde 3-phosphate + phosphate  (intracellular)
   Genes: MHR_0611 or MetaCyc_GHIP_638_MONOMER
   KEGG R01063

5. D-glyceraldehyde 3-phosphate:NADP+ oxidoreductase (MNXR6972_i), EC 1.2.1.9
   H2O + NADP(+) + D-glyceraldehyde 3-phosphate <-> 2 H(+) + 3-phospho-D-glycerate + NADPH  (intracellular)
   Genes: MetaCyc_GHIP_638_MONOMER
   KEGG R01058

6. 2-Phospho-D-glycerate 2,3-phosphomutase (MNXR4195_i), EC 5.4.2.1, 5.4.2.4
   3-phospho-D-glycerate <-> 2-phospho-D-glycerate  (intracellular)
   Genes: MHR_0599 or MetaCyc_GHIP_626_MONOMER
   KEGG R01518

7. 2-phospho-D-glycerate hydro-lyase (phosphoenolpyruvate-forming) (MNXR1898_i), EC 4.2.1.11
   H2O + phosphoenolpyruvate <-> 2-phospho-D-glycerate  (intracellular)
   Genes: MHR_0469 or MetaCyc_GHIP_486_MONOMER
   KEGG R00658

8. ATP:3-phospho-D-glycerate 1-phosphotransferase (MNXR4189_i), EC 2.7.2.3
   3-phosphonato-D-glyceroyl phosphate(4-) + ADP <-> 3-phospho-D-glycerate + ATP  (intracellular)
   Genes: MHR_0436 or MetaCyc_GHIP_452_MONOMER
   KEGG R01512

9. (S)-Lactate:NAD+ oxidoreductase (MNXR3215_i), EC 1.1.1.27
   H(+) + NADH(2-) + pyruvate <-> (S)-lactate + NAD(+)  (intracellular)
   Genes: MHR_0023 or MHR_0431 or MetaCyc_GHIP_25_MONOMER or MetaCyc_GHIP_447_MONOMER
   KEGG R00703

10. enzyme N6-(dihydrolipoyl)lysine:NAD+ oxidoreductase (MNXR60456_i), EC 1.8.1.4
   H(+) + NADH(2-) + Enzyme N6-(lipoyl)lysine <-> dihydrolipoylprotein + NAD(+)  (intracellular)
   Genes: MHR_0008 or MHR_0514 or MHR_0515 or MHR_0516 or MHR_0517
   KEGG R07618

11. acetyl-CoA:enzyme N6-(dihydrolipoyl)lysine S-acetyltransferase (MNXR15075_i), EC 2.3.1.12
   dihydrolipoylprotein + acetyl-CoA(4-) <-> CoA + [Dihydrolipoyllysine-residue acetyltransferase] S-acetyldihydrolipoyllysine  (intracellular)
   Genes: MHR_0515 or MHR_0008 or MHR_0514 or MHR_0516 or MHR_0517
   KEGG R02569

12. R03270 (MNXR59470_i), EC 1.2.4.1
   H(+) + [Dihydrolipoyllysine-residue acetyltransferase] S-acetyldihydrolipoyllysine + Thiamine diphosphate <-> 2-Hydroxyethyl-ThPP + Enzyme N6-(lipoyl)lysine  (intracellular)
   Genes: MHR_0516 or MHR_0517 or MHR_0008 or MHR_0514 or MHR_0515
   KEGG R03270

13. pyruvate:thiamin diphosphate acetaldehydetransferase (decarboxylating) (MNXR59103_i), EC 1.2.4.1, 2.2.1.6, 4.1.1.1
   H(+) + H(+) + pyruvate + Thiamine diphosphate <-> CO(2) + 2-Hydroxyethyl-ThPP  (intracellular)
   Genes: MHR_0516 or MHR_0517 or MHR_0008 or MHR_0514 or MHR_0515 or MetaCyc_GHIP_534_MONOMER or MetaCyc_GHIP_535_MONOMER or MetaCyc_GHIP_536_MONOMER
   KEGG R00014

14. pyruvate:ferredoxin 2-oxidoreductase (CoA-acetylating) (MNXR56605_i), EC 1.2.7.-, 1.2.7.1
   H(+) + CO(2) + reduced ferredoxin + acetyl-CoA(4-) <-> CoA + oxidized ferredoxin + pyruvate  (intracellular)
   Genes: MHR_0008 or MHR_0514 or MHR_0515 or MHR_0516 or MHR_0517
   KEGG R01196

15. ATP:pyruvate 2-O-phosphotransferase (MNXR4545_i), EC 2.7.1.40
   pyruvate + ATP <-> H(+) + ADP + phosphoenolpyruvate  (intracellular)
   Genes: MHR_0506 or MetaCyc_GHIP_525_MONOMER
   KEGG R00200

16. ethanol:NAD+ oxidoreductase (MNXR648_i), EC 1.1.1.1, 1.1.1.6, 1.1.1.71, 1.1.1.78
   H(+) + NADH(2-) + acetaldehyde <-> ethanol + NAD(+)  (intracellular)
   KEGG R00754

17. ATP:D-fructose-6-phosphate 1-phosphotransferase (MNXR39694_i), EC 2.7.1.11
   H(+) + D-fructofuranose 1,6-bisphosphate(4-) + ADP <-> ATP + beta-D-fructofuranose 6-phosphate(2-)  (intracellular)
   Genes: MHR_0547 or MetaCyc_GHIP_573_MONOMER
   KEGG R00756, R04779

18. alpha-D-Glucose 6-phosphate ketol-isomerase (MNXR35757_i), EC 5.3.1.9
   beta-D-fructofuranose 6-phosphate(2-) <-> alpha-D-glucose 6-phosphate(2-)  (intracellular)
   Genes: MHR_0591 or MetaCyc_GHIP_618_MONOMER or MetaCyc_GHIP_619_MONOMER
   KEGG R02740

19. alpha-D-Glucose 6-phosphate ketol-isomerase (MNXR6501_i), EC 5.1.3.15, 5.3.1.9
   alpha-D-glucose 6-phosphate(2-) <-> beta-D-glucose 6-phosphate(2-)  (intracellular)
   Genes: MHR_0591
   KEGG R02739

20. D-glucose-6-phosphate aldose-ketose-isomerase (MNXR31472_i), EC 5.3.1.9
   beta-D-fructofuranose 6-phosphate(2-) <-> beta-D-glucose 6-phosphate(2-)  (intracellular)
   Genes: MHR_0591 or MetaCyc_GHIP_618_MONOMER or MetaCyc_GHIP_619_MONOMER
   KEGG R00771, R03321

21. ATP:beta-D-glucose 6-phosphotransferase (MNXR5673_i), EC 2.7.1.1, 2.7.1.2
   H(+) + beta-D-glucose 6-phosphate(2-) + ADP <-> beta-D-glucose + ATP  (intracellular)
   Genes: MHR_0166 or MetaCyc_GHIP_171_MONOMER or MetaCyc_GHIP_604_MONOMER
   KEGG R01600

22. Polyphosphate:D-glucose 6-phosphotransferase (MNXR14975_i), EC 2.7.1.63
   beta-D-glucose + an oligophosphate <-> an oligophosphate + beta-D-glucose 6-phosphate(2-)  (intracellular)
   Genes: MHR_0166
   KEGG R02187

23. Polyphosphate:D-glucose 6-phosphotransferase (MNXR14977_i), EC 2.7.1.63
   an oligophosphate + alpha-D-glucose <-> an oligophosphate + alpha-D-glucose 6-phosphate(2-)  (intracellular)
   Genes: MHR_0166
   KEGG R02189

24. ATP:alpha-D-glucose 6-phosphotransferase (MNXR14890_i), EC 2.7.1.1, 2.7.1.2
   H(+) + alpha-D-glucose 6-phosphate(2-) + ADP <-> ATP + alpha-D-glucose  (intracellular)
   Genes: MHR_0166
   KEGG R01786

25. alpha-D-Glucose 6-phosphate phosphohydrolase (MNXR14892_i), EC 3.1.3.9
   H2O + alpha-D-glucose 6-phosphate(2-) <-> phosphate + alpha-D-glucose  (intracellular)
   Genes: MHR_0166
   KEGG R01788

26. ADP:D-glucose 6-phosphotransferase (MNXR18584_i), EC 2.7.1.147
   H(+) + AMP + alpha-D-glucose 6-phosphate(2-) <-> ADP + alpha-D-glucose  (intracellular)
   Genes: MHR_0166
   KEGG R09085

27. D-glucose 1-epimerase (MNXR6549_i), EC 5.1.3.3
   beta-D-glucose <-> alpha-D-glucose  (intracellular)
   KEGG R01602

28. ADP:D-glucose 6-phosphotransferase (MNXR18585_i), EC 2.7.1.147
   H(+) + AMP + beta-D-glucose 6-phosphate(2-) <-> beta-D-glucose + ADP  (intracellular)
   Genes: MHR_0166
   KEGG R09086

29. D-Fructose-1,6-bisphosphate 1-phosphohydrolase (MNXR39683_i), EC 3.1.3.11
   H2O + D-fructofuranose 1,6-bisphosphate(4-) <-> beta-D-fructofuranose 6-phosphate(2-) + phosphate  (intracellular)
   Genes: MHR_0547
   KEGG R00762, R04780

30. ADP:D-fructose-6-phosphate 1-phosphotransferase (MNXR39702_i), EC 2.7.1.146
   H(+) + AMP + D-fructofuranose 1,6-bisphosphate(4-) <-> ADP + beta-D-fructofuranose 6-phosphate(2-)  (intracellular)
   Genes: MHR_0547
   KEGG R05805, R09084

Genes: MHR_0092, MetaCyc_GHIP_94_MONOMER, MHR_0516, MHR_0517, MHR_0008, MHR_0514, MHR_0515, MetaCyc_GHIP_534_MONOMER, MetaCyc_GHIP_535_MONOMER, MetaCyc_GHIP_536_MONOMER, MHR_0023, MHR_0431, MetaCyc_GHIP_25_MONOMER, MetaCyc_GHIP_447_MONOMER, MHR_0506, MetaCyc_GHIP_525_MONOMER, MHR_0469, MetaCyc_GHIP_486_MONOMER, MHR_0599, MetaCyc_GHIP_626_MONOMER, MHR_0611, MHR_0156, MetaCyc_GHIP_161_MONOMER, MHR_0547, MetaCyc_GHIP_573_MONOMER, MHR_0591, MetaCyc_GHIP_618_MONOMER, MetaCyc_GHIP_619_MONOMER, MHR_0166, MetaCyc_GHIP_171_MONOMER, MetaCyc_GHIP_604_MONOMER, MHR_0436, MetaCyc_GHIP_452_MONOMER, MetaCyc_GHIP_638_MONOMER